One subsystem of halo_metacycmodel_80 (Halo-GEM), a genome-scale metabolic model of an organism that the file does not name: 5 reactions and 6 genes.

reaction | equation | compartment | EC | gene rule | PMID
dihydroorotase;dihydrooratase | (S)-dihydroorotate + H2O ⇌ N-carbamoyl-L-aspartate + H+ | system | 3.5.2.3 | g1968 or g3917 | -
aspartate carbamoyltransferase;aspartate transcarbamylase | carbamoyl phosphate + L-aspartate ⇌ N-carbamoyl-L-aspartate + H+ + phosphate | system | 2.1.3.2 | g1968 | -
carbamoyl phosphate synthase;carbamoyl-phosphate synthetase;carbamoyl phosphate synthetase;glutamine-dependent carbamoyl-phosphate synthase;carbamoyl-phosphate synthase (glutamine-hydrolysing) | 2 ATP + L-glutamine + hydrogencarbonate + H2O → 2 ADP + carbamoyl phosphate + L-glutamate + 2 H+ + phosphate | system | 6.3.5.5 | g1968 or g2282 or g2283 | -
orotidine-5'-phosphate decarboxylase;orotidine 5'-phosphate decarboxylase | orotidine 5'-phosphate + H+ → CO2 + UMP | system | 4.1.1.23 | g3234 | -
orotate phosphoribosyltransferase | orotidine 5'-phosphate + diphosphate ⇌ orotate + 5-phospho-alpha-D-ribose 1-diphosphate | system | 2.4.2.10 | g1872 | -

Subsystem: UMP biosynthesis III